A KEGG organism pathway
Organism: Flavobacterium endoglycinae (Prokaryotes > Bacteria > Bacteroidota > Flavobacterium)
Projected from a reference pathway through KEGG orthologs, so not all of it need apply to this organism.

[Reaction sequence 1]
1) Acetyl-[acyl-carrier protein] + Malonyl-[acyl-carrier protein] => Acetoacetyl-[acp]. Acetyl-[acyl-carrier protein] + Malonyl-[acyl-carrier protein] <=> Acetoacetyl-[acp] + CO2 + Acyl-carrier protein (R04355, EC 2.3.1.179, 2.3.1.41). Catalysed by 3-oxoacyl-[acyl-carrier-protein] synthase I: J0383_10680, J0383_10740, J0383_10760, J0383_21810; 3-oxoacyl-[acyl-carrier-protein] synthase II: fabF (J0383_10465), fabF (J0383_21705).
2) Acetoacetyl-[acp] => (3R)-3-Hydroxybutanoyl-[acyl-carrier protein]. (3R)-3-Hydroxybutanoyl-[acyl-carrier protein] + NADP+ <=> Acetoacetyl-[acp] + NADPH + H+ (R04533, EC 1.1.1.100). Catalysed by 3-oxoacyl-[acyl-carrier protein] reductase: J0383_00050, J0383_05085, fabG (J0383_10675), fabG (J0383_23190).
3) (3R)-3-Hydroxybutanoyl-[acyl-carrier protein] => But-2-enoyl-[acyl-carrier protein]. (3R)-3-Hydroxybutanoyl-[acyl-carrier protein] <=> But-2-enoyl-[acyl-carrier protein] + H2O (R04428, EC 4.2.1.59). Catalysed by 3-hydroxyacyl-[acyl-carrier-protein] dehydratase: J0383_10795, J0383_17840, J0383_21815; UDP-3-O-[3-hydroxymyristoyl] N-acetylglucosamine deacetylase / 3-hydroxyacyl-[acyl-carrier-protein] dehydratase: J0383_23255.
4) But-2-enoyl-[acyl-carrier protein] => Butyryl-[acp]. Butyryl-[acp] + NAD+ <=> But-2-enoyl-[acyl-carrier protein] + NADH + H+ (R04429, EC 1.3.1.9). Catalysed by enoyl-[acyl-carrier protein] reductase / trans-2-enoyl-CoA reductase (NAD+): J0383_01515; enoyl-[acyl-carrier protein] reductase II: J0383_03395.
5) Butyryl-[acp] + Malonyl-[acyl-carrier protein] => 3-Oxohexanoyl-[acp]. Butyryl-[acp] + Malonyl-[acyl-carrier protein] <=> 3-Oxohexanoyl-[acp] + CO2 + Acyl-carrier protein (R04952, EC 2.3.1.179, 2.3.1.41). Catalysed by 3-oxoacyl-[acyl-carrier-protein] synthase I: J0383_10680, J0383_10740, J0383_10760, J0383_21810; 3-oxoacyl-[acyl-carrier-protein] synthase II: fabF.
6) 3-Oxohexanoyl-[acp] => (3R)-3-Hydroxyhexanoyl-[acyl-carrier protein]. (3R)-3-Hydroxyhexanoyl-[acyl-carrier protein] + NADP+ <=> 3-Oxohexanoyl-[acp] + NADPH + H+ (R04953, EC 1.1.1.100). Catalysed by 3-oxoacyl-[acyl-carrier protein] reductase: J0383_00050, J0383_05085, fabG.
7) (3R)-3-Hydroxyhexanoyl-[acyl-carrier protein] => trans-Hex-2-enoyl-[acp]. (3R)-3-Hydroxyhexanoyl-[acyl-carrier protein] <=> trans-Hex-2-enoyl-[acp] + H2O (R04954, EC 4.2.1.59). Catalysed by 3-hydroxyacyl-[acyl-carrier-protein] dehydratase: J0383_10795, J0383_17840, J0383_21815; UDP-3-O-[3-hydroxymyristoyl] N-acetylglucosamine deacetylase / 3-hydroxyacyl-[acyl-carrier-protein] dehydratase: J0383_23255.
8) trans-Hex-2-enoyl-[acp] => Hexanoyl-[acp]. Hexanoyl-[acp] + NAD+ <=> trans-Hex-2-enoyl-[acp] + NADH + H+ (R04955, EC 1.3.1.9). Catalysed by enoyl-[acyl-carrier protein] reductase / trans-2-enoyl-CoA reductase (NAD+): J0383_01515; enoyl-[acyl-carrier protein] reductase II: J0383_03395.
9) Hexanoyl-[acp] + Malonyl-[acyl-carrier protein] => 3-Oxooctanoyl-[acp]. Hexanoyl-[acp] + Malonyl-[acyl-carrier protein] <=> 3-Oxooctanoyl-[acp] + CO2 + Acyl-carrier protein (R04957, EC 2.3.1.179, 2.3.1.41). Catalysed by 3-oxoacyl-[acyl-carrier-protein] synthase I: J0383_10680, J0383_10740, J0383_10760, J0383_21810; 3-oxoacyl-[acyl-carrier-protein] synthase II: fabF.
10) 3-Oxooctanoyl-[acp] => (3R)-3-Hydroxyoctanoyl-[acyl-carrier protein]. (3R)-3-Hydroxyoctanoyl-[acyl-carrier protein] + NADP+ <=> 3-Oxooctanoyl-[acp] + NADPH + H+ (R04536, EC 1.1.1.100). Catalysed by 3-oxoacyl-[acyl-carrier protein] reductase: J0383_00050, J0383_05085, fabG.
11) (3R)-3-Hydroxyoctanoyl-[acyl-carrier protein] => trans-Oct-2-enoyl-[acp]. (3R)-3-Hydroxyoctanoyl-[acyl-carrier protein] <=> trans-Oct-2-enoyl-[acp] + H2O (R04537, EC 4.2.1.59). Catalysed by 3-hydroxyacyl-[acyl-carrier-protein] dehydratase: J0383_10795, J0383_17840, J0383_21815; UDP-3-O-[3-hydroxymyristoyl] N-acetylglucosamine deacetylase / 3-hydroxyacyl-[acyl-carrier-protein] dehydratase: J0383_23255.
12) trans-Oct-2-enoyl-[acp] => Octanoyl-[acp]. Octanoyl-[acp] + NAD+ <=> trans-Oct-2-enoyl-[acp] + NADH + H+ (R04958, EC 1.3.1.9). Catalysed by enoyl-[acyl-carrier protein] reductase / trans-2-enoyl-CoA reductase (NAD+): J0383_01515; enoyl-[acyl-carrier protein] reductase II: J0383_03395.
13) Octanoyl-[acp] + Malonyl-[acyl-carrier protein] => 3-Oxodecanoyl-[acp]. Octanoyl-[acp] + Malonyl-[acyl-carrier protein] <=> 3-Oxodecanoyl-[acp] + CO2 + Acyl-carrier protein (R04960, EC 2.3.1.179, 2.3.1.41). Catalysed by 3-oxoacyl-[acyl-carrier-protein] synthase I: J0383_10680, J0383_10740, J0383_10760, J0383_21810; 3-oxoacyl-[acyl-carrier-protein] synthase II: fabF.
14) 3-Oxodecanoyl-[acp] => (3R)-3-Hydroxydecanoyl-[acyl-carrier protein]. (3R)-3-Hydroxydecanoyl-[acyl-carrier protein] + NADP+ <=> 3-Oxodecanoyl-[acp] + NADPH (R04534, EC 1.1.1.100). Catalysed by 3-oxoacyl-[acyl-carrier protein] reductase: J0383_00050, J0383_05085, fabG.
15) (3R)-3-Hydroxydecanoyl-[acyl-carrier protein] => trans-Dec-2-enoyl-[acp]. (3R)-3-Hydroxydecanoyl-[acyl-carrier protein] <=> trans-Dec-2-enoyl-[acp] + H2O (R04535, EC 4.2.1.59). Catalysed by 3-hydroxyacyl-[acyl-carrier-protein] dehydratase: J0383_10795, J0383_17840, J0383_21815; UDP-3-O-[3-hydroxymyristoyl] N-acetylglucosamine deacetylase / 3-hydroxyacyl-[acyl-carrier-protein] dehydratase: J0383_23255.
16) trans-Dec-2-enoyl-[acp] => Decanoyl-[acp]. Decanoyl-[acp] + NAD+ <=> trans-Dec-2-enoyl-[acp] + NADH + H+ (R04961, EC 1.3.1.9). Catalysed by enoyl-[acyl-carrier protein] reductase / trans-2-enoyl-CoA reductase (NAD+): J0383_01515; enoyl-[acyl-carrier protein] reductase II: J0383_03395.
17) Decanoyl-[acp] + Malonyl-[acyl-carrier protein] => 3-Oxododecanoyl-[acp]. Decanoyl-[acp] + Malonyl-[acyl-carrier protein] <=> 3-Oxododecanoyl-[acp] + CO2 + Acyl-carrier protein (R04963, EC 2.3.1.179, 2.3.1.41). Catalysed by 3-oxoacyl-[acyl-carrier-protein] synthase I: J0383_10680, J0383_10740, J0383_10760, J0383_21810; 3-oxoacyl-[acyl-carrier-protein] synthase II: fabF.
18) 3-Oxododecanoyl-[acp] => (3R)-3-Hydroxydodecanoyl-[acyl-carrier protein]. (3R)-3-Hydroxydodecanoyl-[acyl-carrier protein] + NADP+ <=> 3-Oxododecanoyl-[acp] + NADPH + H+ (R04964, EC 1.1.1.100). Catalysed by 3-oxoacyl-[acyl-carrier protein] reductase: J0383_00050, J0383_05085, fabG.
19) (3R)-3-Hydroxydodecanoyl-[acyl-carrier protein] => trans-Dodec-2-enoyl-[acp]. (3R)-3-Hydroxydodecanoyl-[acyl-carrier protein] <=> trans-Dodec-2-enoyl-[acp] + H2O (R04965, EC 4.2.1.59). Catalysed by 3-hydroxyacyl-[acyl-carrier-protein] dehydratase: J0383_10795, J0383_17840, J0383_21815; UDP-3-O-[3-hydroxymyristoyl] N-acetylglucosamine deacetylase / 3-hydroxyacyl-[acyl-carrier-protein] dehydratase: J0383_23255.
20) trans-Dodec-2-enoyl-[acp] => Dodecanoyl-[acyl-carrier protein]. Dodecanoyl-[acyl-carrier protein] + NAD+ <=> trans-Dodec-2-enoyl-[acp] + NADH + H+ (R04724, EC 1.3.1.9). Catalysed by enoyl-[acyl-carrier protein] reductase / trans-2-enoyl-CoA reductase (NAD+): J0383_01515; enoyl-[acyl-carrier protein] reductase II: J0383_03395.
21) Dodecanoyl-[acyl-carrier protein] + Malonyl-[acyl-carrier protein] => 3-Oxotetradecanoyl-[acp]. Dodecanoyl-[acyl-carrier protein] + Malonyl-[acyl-carrier protein] <=> 3-Oxotetradecanoyl-[acp] + CO2 + Acyl-carrier protein (R04726, EC 2.3.1.179, 2.3.1.41). Catalysed by 3-oxoacyl-[acyl-carrier-protein] synthase I: J0383_10680, J0383_10740, J0383_10760, J0383_21810; 3-oxoacyl-[acyl-carrier-protein] synthase II: fabF.
22) 3-Oxotetradecanoyl-[acp] => (3R)-3-Hydroxytetradecanoyl-[acyl-carrier protein]. (3R)-3-Hydroxytetradecanoyl-[acyl-carrier protein] + NADP+ <=> 3-Oxotetradecanoyl-[acp] + NADPH + H+ (R04566, EC 1.1.1.100). Catalysed by 3-oxoacyl-[acyl-carrier protein] reductase: J0383_00050, J0383_05085, fabG.
23) (3R)-3-Hydroxytetradecanoyl-[acyl-carrier protein] => trans-Tetradec-2-enoyl-[acp]. (3R)-3-Hydroxytetradecanoyl-[acyl-carrier protein] <=> trans-Tetradec-2-enoyl-[acp] + H2O (R04568, EC 4.2.1.59). Catalysed by 3-hydroxyacyl-[acyl-carrier-protein] dehydratase: J0383_10795, J0383_17840, J0383_21815; UDP-3-O-[3-hydroxymyristoyl] N-acetylglucosamine deacetylase / 3-hydroxyacyl-[acyl-carrier-protein] dehydratase: J0383_23255.
24) trans-Tetradec-2-enoyl-[acp] => Tetradecanoyl-[acp]. Tetradecanoyl-[acp] + NAD+ <=> trans-Tetradec-2-enoyl-[acp] + NADH + H+ (R04966, EC 1.3.1.9). Catalysed by enoyl-[acyl-carrier protein] reductase / trans-2-enoyl-CoA reductase (NAD+): J0383_01515; enoyl-[acyl-carrier protein] reductase II: J0383_03395.
25) Tetradecanoyl-[acp] + Malonyl-[acyl-carrier protein] => 3-Oxohexadecanoyl-[acp]. Tetradecanoyl-[acp] + Malonyl-[acyl-carrier protein] <=> 3-Oxohexadecanoyl-[acp] + CO2 + Acyl-carrier protein (R04968, EC 2.3.1.179, 2.3.1.41). Catalysed by 3-oxoacyl-[acyl-carrier-protein] synthase I: J0383_10680, J0383_10740, J0383_10760, J0383_21810; 3-oxoacyl-[acyl-carrier-protein] synthase II: fabF.
26) 3-Oxohexadecanoyl-[acp] => (3R)-3-Hydroxypalmitoyl-[acyl-carrier protein]. (3R)-3-Hydroxypalmitoyl-[acyl-carrier protein] + NADP+ <=> 3-Oxohexadecanoyl-[acp] + NADPH + H+ (R04543, EC 1.1.1.100). Catalysed by 3-oxoacyl-[acyl-carrier protein] reductase: J0383_00050, J0383_05085, fabG.
27) (3R)-3-Hydroxypalmitoyl-[acyl-carrier protein] => trans-Hexadec-2-enoyl-[acp]. (3R)-3-Hydroxypalmitoyl-[acyl-carrier protein] <=> trans-Hexadec-2-enoyl-[acp] + H2O (R04544, EC 4.2.1.59). Catalysed by 3-hydroxyacyl-[acyl-carrier-protein] dehydratase: J0383_10795, J0383_17840, J0383_21815; UDP-3-O-[3-hydroxymyristoyl] N-acetylglucosamine deacetylase / 3-hydroxyacyl-[acyl-carrier-protein] dehydratase: J0383_23255.
28) trans-Hexadec-2-enoyl-[acp] => Hexadecanoyl-[acp]. Hexadecanoyl-[acp] + NAD+ <=> trans-Hexadec-2-enoyl-[acp] + NADH + H+ (R04969, EC 1.3.1.9). Catalysed by enoyl-[acyl-carrier protein] reductase / trans-2-enoyl-CoA reductase (NAD+): J0383_01515; enoyl-[acyl-carrier protein] reductase II: J0383_03395.

[Reaction sequence 2 (genes listed for only part of it)]
1) Acetyl-CoA => Malonyl-CoA. ATP + Acetyl-CoA + HCO3- <=> ADP + Orthophosphate + Malonyl-CoA (R00742, EC 6.4.1.2). Catalysed by acetyl-CoA carboxylase, biotin carboxylase subunit: accC (J0383_12905); acetyl-CoA carboxylase carboxyl transferase subunit alpha: J0383_15760; acetyl-CoA carboxylase carboxyl transferase subunit beta: accD (J0383_08590); acetyl-CoA carboxylase biotin carboxyl carrier protein: accB (J0383_12900).
2) Malonyl-CoA => Malonyl-[acyl-carrier protein]. Malonyl-CoA + Acyl-carrier protein <=> CoA + Malonyl-[acyl-carrier protein] (R01626, EC 2.3.1.39). Catalysed by [acyl-carrier-protein] S-malonyltransferase: fabD (J0383_06935).
3) From the substrate of step 1: Acetyl-CoA => Acetyl-[acyl-carrier protein]. Reaction R01624. No gene is listed for this step.
4) Acetyl-[acyl-carrier protein] + Malonyl-[acyl-carrier protein] => Acetoacetyl-[acp]. Reaction R04355 (J0383_10680, J0383_10740, J0383_10760, J0383_21810, fabF), as in step 1 of reaction sequence 1.
* Alternative to steps 3-4: Acetyl-CoA + Malonyl-[acyl-carrier protein] => Acetoacetyl-[acp]. Acetyl-CoA + Malonyl-[acyl-carrier protein] <=> Acetoacetyl-[acp] + CoA + CO2 (R10707, EC 2.3.1.180). Catalysed by 3-oxoacyl-[acyl-carrier-protein] synthase III: J0383_02820, J0383_02835, J0383_10700, J0383_12895, J0383_13770, J0383_14725, J0383_21610.

[Reaction sequence 3 (genes listed for only part of it)]
1) Palmitoyl-CoA => trans-Hexadec-2-enoyl-CoA. Palmitoyl-CoA + FAD <=> trans-Hexadec-2-enoyl-CoA + FADH2 (R01279, EC 1.3.3.6). Catalysed by acyl-CoA oxidase: J0383_01195.
2) trans-Hexadec-2-enoyl-CoA <=> (S)-3-Hydroxyhexadecanoyl-CoA. Reaction R04738. No gene is listed for this step.
3) (S)-3-Hydroxyhexadecanoyl-CoA <=> 3-Oxopalmitoyl-CoA. (S)-3-Hydroxyhexadecanoyl-CoA + NAD+ <=> 3-Oxopalmitoyl-CoA + NADH + H+ (R04737, EC 1.1.1.35). Catalysed by 3-hydroxyacyl-CoA dehydrogenase: J0383_17390.
4) 3-Oxopalmitoyl-CoA <=> Tetradecanoyl-CoA + Acetyl-CoA. Tetradecanoyl-CoA + Acetyl-CoA <=> CoA + 3-Oxopalmitoyl-CoA (R03991, EC 2.3.1.16). Catalysed by acetyl-CoA acyltransferase: J0383_17385.
5) Tetradecanoyl-CoA => trans-Tetradec-2-enoyl-CoA. Tetradecanoyl-CoA + FAD <=> trans-Tetradec-2-enoyl-CoA + FADH2 (R03990, EC 1.3.3.6). Catalysed by acyl-CoA oxidase: J0383_01195.
6) trans-Tetradec-2-enoyl-CoA <=> (S)-3-Hydroxytetradecanoyl-CoA. Reaction R04740. No gene is listed for this step.
7) (S)-3-Hydroxytetradecanoyl-CoA <=> 3-Oxotetradecanoyl-CoA. (S)-3-Hydroxytetradecanoyl-CoA + NAD+ <=> 3-Oxotetradecanoyl-CoA + NADH (R04739, EC 1.1.1.35). Catalysed by 3-hydroxyacyl-CoA dehydrogenase: J0383_17390.
8) 3-Oxotetradecanoyl-CoA <=> Lauroyl-CoA + Acetyl-CoA. Lauroyl-CoA + Acetyl-CoA <=> CoA + 3-Oxotetradecanoyl-CoA (R03858, EC 2.3.1.16). Catalysed by acetyl-CoA acyltransferase: J0383_17385.
9) Lauroyl-CoA => 2-trans-Dodecenoyl-CoA. Lauroyl-CoA + FAD <=> 2-trans-Dodecenoyl-CoA + FADH2 (R03857, EC 1.3.3.6). Catalysed by acyl-CoA oxidase: J0383_01195.
10) 2-trans-Dodecenoyl-CoA <=> (S)-3-Hydroxydodecanoyl-CoA. Reaction R04170. No gene is listed for this step.
11) (S)-3-Hydroxydodecanoyl-CoA <=> 3-Oxododecanoyl-CoA. (S)-3-Hydroxydodecanoyl-CoA + NAD+ <=> 3-Oxododecanoyl-CoA + NADH + H+ (R04741, EC 1.1.1.35). Catalysed by 3-hydroxyacyl-CoA dehydrogenase: J0383_17390.
12) 3-Oxododecanoyl-CoA <=> Decanoyl-CoA + Acetyl-CoA. Decanoyl-CoA + Acetyl-CoA <=> CoA + 3-Oxododecanoyl-CoA (R04742, EC 2.3.1.16). Catalysed by acetyl-CoA acyltransferase: J0383_17385.
13) Decanoyl-CoA => trans-Dec-2-enoyl-CoA. Decanoyl-CoA + FAD <=> trans-Dec-2-enoyl-CoA + FADH2 (R04754, EC 1.3.3.6). Catalysed by acyl-CoA oxidase: J0383_01195.
14) trans-Dec-2-enoyl-CoA <=> (S)-Hydroxydecanoyl-CoA. Reaction R04744. No gene is listed for this step.
15) (S)-Hydroxydecanoyl-CoA <=> 3-Oxodecanoyl-CoA. (S)-Hydroxydecanoyl-CoA + NAD+ <=> 3-Oxodecanoyl-CoA + NADH + H+ (R04743, EC 1.1.1.35). Catalysed by 3-hydroxyacyl-CoA dehydrogenase: J0383_17390.
16) 3-Oxodecanoyl-CoA <=> Octanoyl-CoA + Acetyl-CoA. Octanoyl-CoA + Acetyl-CoA <=> CoA + 3-Oxodecanoyl-CoA (R03778, EC 2.3.1.16). Catalysed by acetyl-CoA acyltransferase: J0383_17385.
17) Octanoyl-CoA => trans-Oct-2-enoyl-CoA. Octanoyl-CoA + FAD <=> trans-Oct-2-enoyl-CoA + FADH2 (R03777, EC 1.3.3.6). Catalysed by acyl-CoA oxidase: J0383_01195.
18) trans-Oct-2-enoyl-CoA <=> (S)-3-Hydroxyoctanoyl-CoA. Reaction R04746. No gene is listed for this step.
19) (S)-3-Hydroxyoctanoyl-CoA <=> 3-Oxooctanoyl-CoA. (S)-3-Hydroxyoctanoyl-CoA + NAD+ <=> 3-Oxooctanoyl-CoA + NADH + H+ (R04745, EC 1.1.1.35). Catalysed by 3-hydroxyacyl-CoA dehydrogenase: J0383_17390.
20) 3-Oxooctanoyl-CoA <=> Hexanoyl-CoA + Acetyl-CoA. Hexanoyl-CoA + Acetyl-CoA <=> CoA + 3-Oxooctanoyl-CoA (R04747, EC 2.3.1.16). Catalysed by acetyl-CoA acyltransferase: J0383_17385.
21) Hexanoyl-CoA => trans-Hex-2-enoyl-CoA. Hexanoyl-CoA + FAD <=> trans-Hex-2-enoyl-CoA + FADH2 (R04751, EC 1.3.3.6). Catalysed by acyl-CoA oxidase: J0383_01195.
22) trans-Hex-2-enoyl-CoA <=> (S)-Hydroxyhexanoyl-CoA. Reaction R04749. No gene is listed for this step.
23) (S)-Hydroxyhexanoyl-CoA <=> 3-Oxohexanoyl-CoA. (S)-Hydroxyhexanoyl-CoA + NAD+ <=> 3-Oxohexanoyl-CoA + NADH + H+ (R04748, EC 1.1.1.35). Catalysed by 3-hydroxyacyl-CoA dehydrogenase: J0383_17390.
24) 3-Oxohexanoyl-CoA <=> Butanoyl-CoA + Acetyl-CoA. Acetyl-CoA + Butanoyl-CoA <=> CoA + 3-Oxohexanoyl-CoA (R01177, EC 2.3.1.16, 2.3.1.9). Catalysed by acetyl-CoA C-acetyltransferase: J0383_00855, J0383_18295; acetyl-CoA acyltransferase: J0383_17385.
25) Butanoyl-CoA <=> Crotonoyl-CoA. Butanoyl-CoA + FAD <=> FADH2 + Crotonoyl-CoA (R01175, EC 1.3.3.6). Catalysed by acyl-CoA oxidase: J0383_01195.
26) Crotonoyl-CoA <=> (S)-3-Hydroxybutanoyl-CoA. Reaction R03026. No gene is listed for this step.
27) (S)-3-Hydroxybutanoyl-CoA <=> Acetoacetyl-CoA. (S)-3-Hydroxybutanoyl-CoA + NAD+ <=> Acetoacetyl-CoA + NADH + H+ (R01975, EC 1.1.1.35). Catalysed by 3-hydroxyacyl-CoA dehydrogenase: J0383_17390.
28) Acetoacetyl-CoA <=> Acetyl-CoA. 2 Acetyl-CoA <=> CoA + Acetoacetyl-CoA (R00238, EC 2.3.1.16, 2.3.1.9). Catalysed by acetyl-CoA C-acetyltransferase: J0383_00855, J0383_18295; acetyl-CoA acyltransferase: J0383_17385.

[Further reactions]
* (6Z,9Z,12Z,15Z,18Z,21Z)-Tetracosahexaenoyl-CoA => (2E,6Z,9Z,12Z,15Z,18Z,21Z)-Tetracosaheptaenoyl-CoA. (6Z,9Z,12Z,15Z,18Z,21Z)-Tetracosahexaenoyl-CoA + Oxygen <=> (2E,6Z,9Z,12Z,15Z,18Z,21Z)-Tetracosaheptaenoyl-CoA + Hydrogen peroxide (R07934, EC 1.3.3.6). Catalysed by acyl-CoA oxidase: J0383_01195.
* (6Z,9Z,12Z,15Z,18Z)-Tetracosapentaenoyl-CoA => (2E,6Z,9Z,12Z,15Z,18Z)-Tetracosahexaenoyl-CoA. (6Z,9Z,12Z,15Z,18Z)-Tetracosapentaenoyl-CoA + Oxygen <=> (2E,6Z,9Z,12Z,15Z,18Z)-Tetracosahexaenoyl-CoA + Hydrogen peroxide (R07950, EC 1.3.3.6). Catalysed by acyl-CoA oxidase: J0383_01195.
* Hexadecanoic acid => Palmitoyl-CoA. ATP + Hexadecanoic acid + CoA <=> AMP + Palmitoyl-CoA + Diphosphate (R01280, EC 6.2.1.3). Catalysed by long-chain-fatty-acid---CoA ligase: J0383_17600.
* Hexadecanoyl-[acp] => 3-Oxostearoyl-[acp]. Hexadecanoyl-[acp] + Malonyl-[acyl-carrier protein] <=> 3-Oxostearoyl-[acp] + Acyl-carrier protein + CO2 (R07762, EC 2.3.1.179, 2.3.1.41). Catalysed by 3-oxoacyl-[acyl-carrier-protein] synthase I: J0383_10680, J0383_10740, J0383_10760, J0383_21810; 3-oxoacyl-[acyl-carrier-protein] synthase II: fabF.
* 3-Oxostearoyl-[acp] => (3R)-3-Hydroxyoctadecanoyl-[acyl-carrier protein]. 3-Oxostearoyl-[acp] + NADPH + H+ <=> (3R)-3-Hydroxyoctadecanoyl-[acyl-carrier protein] + NADP+ (R07763, EC 1.1.1.100). Catalysed by 3-oxoacyl-[acyl-carrier protein] reductase: J0383_00050, J0383_05085, fabG.
* (3R)-3-Hydroxyoctadecanoyl-[acyl-carrier protein] => (2E)-Octadecenoyl-[acp]. (3R)-3-Hydroxyoctadecanoyl-[acyl-carrier protein] <=> (2E)-Octadecenoyl-[acp] + H2O (R07764, EC 2.3.1.-, 4.2.1.-). Catalysed by 3-hydroxyacyl-[acyl-carrier-protein] dehydratase: J0383_10795, J0383_17840, J0383_21815.
* (2E)-Octadecenoyl-[acp] => Octadecanoyl-[acyl-carrier protein]. (2E)-Octadecenoyl-[acp] + NADH + H+ <=> Octadecanoyl-[acyl-carrier protein] + NAD+ (R07765, EC 1.3.1.9). Catalysed by enoyl-[acyl-carrier protein] reductase II: J0383_03395.
* Links Octadecanoyl-[acyl-carrier protein] and Oleoyl-[acyl-carrier protein]. Octadecanoyl-[acyl-carrier protein] + 2 Reduced ferredoxin + Oxygen + 2 H+ <=> Oleoyl-[acyl-carrier protein] + 2 Oxidized ferredoxin + 2 H2O (R03370, EC 1.14.19.2). Catalysed by acyl-[acyl-carrier protein] desaturase: J0383_11405.

The pathway described above: Fatty acid metabolism - Flavobacterium endoglycinae
KEGG pathway fen01212
Class: Pathway map

[Modules complete in this genome]
* beta-Oxidation, acyl-CoA synthesis (M00086)
* Fatty acid biosynthesis, initiation (M00082)
* Fatty acid biosynthesis, elongation (M00083)
